Fructose and mannose metabolism in Haliscomenobacter hydrossis (strain ATCC 27775 / DSM 1100 / LMG 10767 / O)
Subsystem of Path2Models BMID000000141125, a genome-scale metabolic model of Haliscomenobacter hydrossis (strain ATCC 27775 / DSM 1100 / LMG 10767 / O). It holds 16 reactions and 28 genes.
The model assigns no subsystems; reactions are grouped by the KEGG pathway of their KEGG reaction, so a group may be only a fragment of its pathway. Arrows are two-way because the pipeline did not curate directions.

- D-fructofuranose 1,6-bisphosphate(4-) <=> D-glyceraldehyde 3-phosphate + glycerone phosphate in the intracellular. D-fructose-1,6-bisphosphate D-glyceraldehyde-3-phosphate-lyase (glycerone-phosphate-forming) (EC 4.1.2.13), encoded by Halhy_5881 or MetaCyc_GI21_5930_MONOMER. KEGG R01068, R01070.
- glycerone phosphate <=> D-glyceraldehyde 3-phosphate in the intracellular. D-glyceraldehyde-3-phosphate aldose-ketose-isomerase (EC 5.3.1.1), encoded by Halhy_5239 or MetaCyc_GI21_5288_MONOMER. KEGG R01015.
- D-glyceraldehyde + glycerone phosphate <=> D-fructofuranose 1-phosphate(2-) in the intracellular. D-Fructose 1-phosphate D-glyceraldehyde-3-phosphate-lyase (EC 4.1.2.13), encoded by Halhy_5881 or MetaCyc_GI21_5930_MONOMER. KEGG R02568.
- H(+) + D-fructofuranose 1,6-bisphosphate(4-) + ADP <=> ATP + beta-D-fructofuranose 6-phosphate(2-) in the intracellular. ATP:D-fructose-6-phosphate 1-phosphotransferase (EC 2.7.1.11), encoded by Halhy_0075 or Halhy_2810 or Halhy_1221 or MetaCyc_GI21_76_MONOMER or MetaCyc_GI21_2833_MONOMER. KEGG R00756, R04779.
- H2O + D-fructofuranose 1,6-bisphosphate(4-) <=> beta-D-fructofuranose 6-phosphate(2-) + phosphate in the intracellular. D-Fructose-1,6-bisphosphate 1-phosphohydrolase (EC 3.1.3.11), encoded by Halhy_1221 or Halhy_0075 or Halhy_2810 or MetaCyc_GI21_1233_MONOMER. KEGG R00762, R04780.
- beta-D-fructofuranose 6-phosphate(2-) <=> D-mannopyranose 6-phosphate(2-) in the intracellular. D-mannose-6-phosphate aldose-ketose-isomerase (EC 5.3.1.8), encoded by Halhy_4837 or MetaCyc_GI21_4883_MONOMER. KEGG R00772, R01819.
- alpha-D-mannose 1-phosphate(2-) <=> D-mannopyranose 6-phosphate(2-) in the intracellular. D-mannose 6-phosphate 1,6-phosphomutase (EC 5.4.2.8), encoded by Halhy_1254 or Halhy_5806 or MetaCyc_GI21_5855_MONOMER. KEGG R01818.
- H(+) + D-fructofuranose 1,6-bisphosphate(4-) + phosphate <=> diphosphate(3-) + beta-D-fructofuranose 6-phosphate(2-) in the intracellular. diphosphate:D-fructose-6-phosphate 1-phosphotransferase (EC 2.7.1.90), encoded by Halhy_0075 or Halhy_1221 or Halhy_2810. KEGG R00764, R02073.
- H(+) + GTP + alpha-D-mannose 1-phosphate(2-) <=> diphosphate(3-) + GDP-alpha-D-mannose in the intracellular. GTP:alpha-D-mannose-1-phosphate guanylyltransferase (EC 2.7.7.13), encoded by Halhy_3694 or MetaCyc_GI21_3726_MONOMER. KEGG R00885.
- H2O + GDP-4-dehydro-6-deoxy-alpha-D-mannose(2-) <=> GDP-alpha-D-mannose in the intracellular. GDP-mannose 4,6-hydro-lyase (GDP-4-dehydro-6-deoxy-D-mannose-forming) (EC 4.2.1.47), encoded by Halhy_2899 or Halhy_5456 or MetaCyc_GI21_2923_MONOMER or MetaCyc_GI21_5505_MONOMER. KEGG R00888.
- H(+) + GDP-alpha-D-mannose + phosphate <=> H(+) + GDP(2-) + alpha-D-mannose 1-phosphate(2-) in the intracellular. GDP:D-mannose-1-phosphate guanylyltransferase (EC 2.7.7.22), encoded by Halhy_3694. KEGG R00883.
- alpha-D-glucose <=> beta-D-fructofuranose in the intracellular. alpha-D-Glucose aldose-ketose-isomerase (EC 5.3.1.5), encoded by Halhy_3320. KEGG R00878.
- fructan + H2O <=> fructan + beta-D-fructofuranose in the intracellular. beta-D-Fructan fructohydrolase (EC 3.2.1.80), encoded by MetaCyc_GI21_265_MONOMER. KEGG R00879, R06208.
- H2O + 1,4-beta-D-Mannan <=> D-mannopyranose in the intracellular. beta-D-mannan hydrolases (EC 3.2.1.25, 3.2.1.78), encoded by Halhy_5777. KEGG R01332.
- H(+) + GDP-4-dehydro-6-deoxy-alpha-D-mannose(2-) + NADPH <=> GDP-beta-L-fucose(2-) + NADP(+) in the intracellular. GDP-L-fucose:NADP+ 4-oxidoreductase (3,5-epimerizing) (EC 1.1.1.271), encoded by Halhy_2900 or Halhy_5457 or MetaCyc_GI21_2924_MONOMER or MetaCyc_GI21_5506_MONOMER. KEGG R05692.
- L-rhamnofuranose <=> L-rhamnopyranose in the intracellular. R02438, no gene assigned. KEGG R02438.